Pathway: Biosynthesis of secondary metabolites - Sulfitobacter albidus (part 1 of 3)
KEGG pathway sual01110
Organism: Sulfitobacter albidus (Prokaryotes > Bacteria > Alphaproteobacteria > Sulfitobacter)
The steps and any description are KEGG's general ones. This genome's genes are matched to them by orthology.
Class: Pathway map

Tryptophan biosynthesis, chorismate => tryptophan (module M00023, complete in this genome)
1) Chorismate <=> Anthranilate. Chorismate + Ammonia <=> Anthranilate + Pyruvate + H2O (R00985, EC 4.1.3.27). Catalysed by anthranilate synthase component I: KDD17_07850; anthranilate synthase component II: KDD17_07875. Alternatively: Chorismate + L-Glutamine <=> Anthranilate + Pyruvate + L-Glutamate (R00986, EC 4.1.3.27). Catalysed by anthranilate synthase component I: KDD17_07850; anthranilate synthase component II: KDD17_07875.
2) Anthranilate <=> N-(5-Phospho-D-ribosyl)anthranilate. N-(5-Phospho-D-ribosyl)anthranilate + Diphosphate <=> Anthranilate + 5-Phospho-alpha-D-ribose 1-diphosphate (R01073, EC 2.4.2.18). Catalysed by anthranilate phosphoribosyltransferase: trpD (KDD17_07880).
3) N-(5-Phospho-D-ribosyl)anthranilate <=> 1-(2-Carboxyphenylamino)-1-deoxy-D-ribulose 5-phosphate (R03509, EC 5.3.1.24). Catalysed by phosphoribosylanthranilate isomerase: KDD17_10415.
4) 1-(2-Carboxyphenylamino)-1-deoxy-D-ribulose 5-phosphate <=> Indoleglycerol phosphate. 1-(2-Carboxyphenylamino)-1-deoxy-D-ribulose 5-phosphate <=> Indoleglycerol phosphate + CO2 + H2O (R03508, EC 4.1.1.48). Catalysed by indole-3-glycerol phosphate synthase: trpC (KDD17_07890).
5) Indoleglycerol phosphate <=> L-Tryptophan. L-Serine + Indoleglycerol phosphate <=> L-Tryptophan + D-Glyceraldehyde 3-phosphate + H2O (R02722, EC 4.2.1.20). Catalysed by tryptophan synthase alpha chain: trpA (KDD17_10350); tryptophan synthase beta chain: trpB (KDD17_10405).

Lycopene biosynthesis, geranylgeranyl-PP => lycopene (module M00097, complete in this genome)
1) Geranylgeranyl diphosphate <=> Prephytoene diphosphate. 2 Geranylgeranyl diphosphate <=> Diphosphate + Prephytoene diphosphate (R02065, EC 2.5.1.32). Catalysed by 15-cis-phytoene synthase: KDD17_18635.
2) Prephytoene diphosphate <=> 15-cis-Phytoene. Prephytoene diphosphate <=> Diphosphate + 15-cis-Phytoene (R04218, EC 2.5.1.32). Catalysed by 15-cis-phytoene synthase: KDD17_18635.
3) 15-cis-Phytoene <=> 15,9'-dicis-Phytofluene. Reaction R09653. No gene is listed for this step.
4) 15,9'-dicis-Phytofluene <=> 9,15,9'-tricis-zeta-Carotene. Reaction R09654. No gene is listed for this step.
5) 9,15,9'-tricis-zeta-Carotene <=> 9,9'-dicis-zeta-Carotene. Reaction R09655. No gene is listed for this step.
6) 9,9'-dicis-zeta-Carotene <=> 7,9,9'-tricis-Neurosporene. Reaction R09656. No gene is listed for this step.
7) 7,9,9'-tricis-Neurosporene <=> 7,9,7',9'-tetracis-Lycopene. Reaction R09658. No gene is listed for this step.
8) 7,9,7',9'-tetracis-Lycopene <=> Lycopene. Reaction R07512. No gene is listed for this step.
9) From the product of step 2: 15-cis-Phytoene <=> all-trans-Phytofluene. 15-cis-Phytoene + Acceptor <=> all-trans-Phytofluene + Reduced acceptor (R09692, EC 1.3.99.28, 1.3.99.29, 1.3.99.31). Catalysed by phytoene desaturase: KDD17_18630.
10) all-trans-Phytofluene <=> all-trans-zeta-Carotene. all-trans-Phytofluene + Acceptor <=> all-trans-zeta-Carotene + Reduced acceptor (R04787, EC 1.3.99.28, 1.3.99.29, 1.3.99.31). Catalysed by phytoene desaturase: KDD17_18630.
11) all-trans-zeta-Carotene <=> all-trans-Neurosporene. all-trans-zeta-Carotene + Reduced acceptor + Oxygen <=> all-trans-Neurosporene + 2 H2O + Acceptor (R04798, EC 1.3.99.26, 1.3.99.28, 1.3.99.31). Catalysed by phytoene desaturase: KDD17_18630.
12) all-trans-Neurosporene <=> Lycopene. all-trans-Neurosporene + Reduced acceptor + Oxygen <=> Lycopene + Acceptor + 2 H2O (R04800, EC 1.3.99.26, 1.3.99.31). Catalysed by phytoene desaturase: KDD17_18630.

Leucine biosynthesis, 2-oxoisovalerate => 2-oxoisocaproate (module M00432, complete in this genome)
1) 3-Methyl-2-oxobutanoic acid + Acetyl-CoA <=> alpha-Isopropylmalate. alpha-Isopropylmalate + CoA <=> Acetyl-CoA + 3-Methyl-2-oxobutanoic acid + H2O (R01213, EC 2.3.3.13). Catalysed by 2-isopropylmalate synthase: KDD17_00610, cimA (KDD17_07760).
2) alpha-Isopropylmalate <=> (2R,3S)-3-Isopropylmalate. alpha-Isopropylmalate <=> 2-Isopropylmaleate + H2O (R03968, EC 4.2.1.33). Catalysed by 3-isopropylmalate/(R)-2-methylmalate dehydratase large subunit: leuC (KDD17_16130); 3-isopropylmalate/(R)-2-methylmalate dehydratase small subunit: leuD (KDD17_16125), leuD (KDD17_17880). Then: (2R,3S)-3-Isopropylmalate <=> 2-Isopropylmaleate + H2O (R04001, EC 4.2.1.33). Catalysed by 3-isopropylmalate/(R)-2-methylmalate dehydratase large subunit: leuC; 3-isopropylmalate/(R)-2-methylmalate dehydratase small subunit: leuD.
3) (2R,3S)-3-Isopropylmalate => 4-Methyl-2-oxopentanoate. (2R,3S)-3-Isopropylmalate + NAD+ <=> (2S)-2-Isopropyl-3-oxosuccinate + NADH + H+ (R04426, EC 1.1.1.85). Catalysed by 3-isopropylmalate dehydrogenase: KDD17_14085. Then: 4-Methyl-2-oxopentanoate + CO2 <=> (2S)-2-Isopropyl-3-oxosuccinate (R01652). Non-enzymatic.

dTDP-L-Rha biosynthesis, Glc-1P => dTDP-L-Rha (module M00793, complete in this genome)
1) D-Glucose 1-phosphate <=> dTDP-glucose. dTTP + D-Glucose 1-phosphate <=> Diphosphate + dTDP-glucose (R02328, EC 2.7.7.24). Catalysed by glucose-1-phosphate thymidylyltransferase: rfbA (KDD17_13845).
2) dTDP-glucose <=> dTDP-4-oxo-6-deoxy-D-glucose. dTDP-glucose <=> dTDP-4-oxo-6-deoxy-D-glucose + H2O (R06513, EC 4.2.1.46). Catalysed by dTDP-glucose 4,6-dehydratase: rfbB (KDD17_13855).
3) dTDP-4-oxo-6-deoxy-D-glucose <=> dTDP-4-dehydro-beta-L-rhamnose (R06514, EC 5.1.3.13). Catalysed by dTDP-4-dehydrorhamnose 3,5-epimerase: rfbC (KDD17_13860).
4) dTDP-4-dehydro-beta-L-rhamnose <=> dTDP-L-rhamnose. dTDP-L-rhamnose + NADP+ <=> dTDP-4-dehydro-beta-L-rhamnose + NADPH + H+ (R02777, EC 1.1.1.133). Catalysed by dTDP-4-dehydrorhamnose reductase: rfbD (KDD17_13850).

C10-C20 isoprenoid biosynthesis, bacteria (module M00364, complete in this genome)
1) Dimethylallyl diphosphate + Isopentenyl diphosphate <=> Geranyl diphosphate. Dimethylallyl diphosphate + Isopentenyl diphosphate <=> Diphosphate + Geranyl diphosphate (R01658, EC 2.5.1.1). Catalysed by farnesyl diphosphate synthase: KDD17_14235; geranylgeranyl diphosphate synthase, type II: KDD17_18345.
2) Geranyl diphosphate + Isopentenyl diphosphate <=> trans,trans-Farnesyl diphosphate. Geranyl diphosphate + Isopentenyl diphosphate <=> Diphosphate + trans,trans-Farnesyl diphosphate (R02003, EC 2.5.1.10). Catalysed by farnesyl diphosphate synthase: KDD17_14235; geranylgeranyl diphosphate synthase, type II: KDD17_18345.
3) trans,trans-Farnesyl diphosphate + Isopentenyl diphosphate <=> Geranylgeranyl diphosphate. trans,trans-Farnesyl diphosphate + Isopentenyl diphosphate <=> Diphosphate + Geranylgeranyl diphosphate (R02061, EC 2.5.1.29). Catalysed by geranylgeranyl diphosphate synthase, type II: KDD17_18345.

Histidine biosynthesis, PRPP => histidine (module M00026, partly present)
1) 5-Phospho-alpha-D-ribose 1-diphosphate <=> 1-(5-Phospho-D-ribosyl)-ATP. 1-(5-Phospho-D-ribosyl)-ATP + Diphosphate <=> ATP + 5-Phospho-alpha-D-ribose 1-diphosphate (R01071, EC 2.4.2.17). Catalysed by ATP phosphoribosyltransferase: KDD17_01945; ATP phosphoribosyltransferase regulatory subunit: KDD17_01940.
2) 1-(5-Phospho-D-ribosyl)-ATP <=> Phosphoribosyl-AMP. 1-(5-Phospho-D-ribosyl)-ATP + H2O <=> Phosphoribosyl-AMP + Diphosphate (R04035, EC 3.6.1.31). Catalysed by phosphoribosyl-ATP pyrophosphohydrolase: KDD17_08885.
3) Phosphoribosyl-AMP <=> 5-(5-Phospho-D-ribosylaminoformimino)-1-(5-phosphoribosyl)-imidazole-4-carboxamide. Phosphoribosyl-AMP + H2O <=> 5-(5-Phospho-D-ribosylaminoformimino)-1-(5-phosphoribosyl)-imidazole-4-carboxamide (R04037, EC 3.5.4.19). Catalysed by phosphoribosyl-AMP cyclohydrolase: hisI (KDD17_06360).
4) 5-(5-Phospho-D-ribosylaminoformimino)-1-(5-phosphoribosyl)-imidazole-4-carboxamide <=> N-(5'-Phospho-D-1'-ribulosylformimino)-5-amino-1-(5''-phospho-D-ribosyl)-4-imidazolecarboxamide (R04640, EC 5.3.1.16). Catalysed by phosphoribosylformimino-5-aminoimidazole carboxamide ribotide isomerase: hisA (KDD17_08875).
5) N-(5'-Phospho-D-1'-ribulosylformimino)-5-amino-1-(5''-phospho-D-ribosyl)-4-imidazolecarboxamide <=> D-erythro-1-(Imidazol-4-yl)glycerol 3-phosphate. N-(5'-Phospho-D-1'-ribulosylformimino)-5-amino-1-(5''-phospho-D-ribosyl)-4-imidazolecarboxamide + L-Glutamine <=> D-erythro-1-(Imidazol-4-yl)glycerol 3-phosphate + 1-(5'-Phosphoribosyl)-5-amino-4-imidazolecarboxamide + L-Glutamate (R04558, EC 4.3.2.10). Catalysed by imidazole glycerol-phosphate synthase subunit HisF: hisF (KDD17_08880); imidazole glycerol-phosphate synthase subunit HisH: hisH (KDD17_08865).
6) D-erythro-1-(Imidazol-4-yl)glycerol 3-phosphate <=> 3-(Imidazol-4-yl)-2-oxopropyl phosphate. D-erythro-1-(Imidazol-4-yl)glycerol 3-phosphate <=> 3-(Imidazol-4-yl)-2-oxopropyl phosphate + H2O (R03457, EC 4.2.1.19). Catalysed by imidazoleglycerol-phosphate dehydratase: hisB (KDD17_08860).
7) 3-(Imidazol-4-yl)-2-oxopropyl phosphate <=> L-Histidinol phosphate. L-Histidinol phosphate + 2-Oxoglutarate <=> 3-(Imidazol-4-yl)-2-oxopropyl phosphate + L-Glutamate (R03243, EC 2.6.1.9). Catalysed by histidinol-phosphate aminotransferase: KDD17_09645, KDD17_11330.
8) L-Histidinol phosphate <=> L-Histidinol. Reaction R03013. No gene is listed for this step.
9) L-Histidinol <=> L-Histidinal. L-Histidinol + NAD+ <=> L-Histidinal + NADH + H+ (R03012, EC 1.1.1.23). Catalysed by histidinol dehydrogenase: hisD (KDD17_00940).
10) L-Histidinal <=> L-Histidine. L-Histidinal + H2O + NAD+ <=> L-Histidine + NADH + H+ (R01163, EC 1.1.1.23). Catalysed by histidinol dehydrogenase: hisD.

Valine/isoleucine biosynthesis, pyruvate => valine / 2-oxobutanoate => isoleucine (module M00019, partly present)
1) Pyruvate <=> (S)-2-Acetolactate. (S)-2-Acetolactate + CO2 <=> 2 Pyruvate (R00226, EC 2.2.1.6). Catalysed by acetolactate synthase I/II/III large subunit: KDD17_05790, KDD17_11765; acetolactate synthase I/III small subunit: ilvN (KDD17_05780).
2) (S)-2-Acetolactate <=> 3-Hydroxy-3-methyl-2-oxobutanoic acid (R05071, EC 1.1.1.86). Catalysed by ketol-acid reductoisomerase: ilvC (KDD17_03955).
3) 3-Hydroxy-3-methyl-2-oxobutanoic acid <=> (R)-2,3-Dihydroxy-3-methylbutanoate. (R)-2,3-Dihydroxy-3-methylbutanoate + NADP+ <=> 3-Hydroxy-3-methyl-2-oxobutanoic acid + NADPH + H+ (R04440, EC 1.1.1.86). Catalysed by ketol-acid reductoisomerase: ilvC.
  Alternative to steps 2-3: (S)-2-Acetolactate => (R)-2,3-Dihydroxy-3-methylbutanoate. (R)-2,3-Dihydroxy-3-methylbutanoate + NADP+ <=> (S)-2-Acetolactate + NADPH + H+ (R04439, EC 1.1.1.86). Catalysed by ketol-acid reductoisomerase: ilvC.
4) (R)-2,3-Dihydroxy-3-methylbutanoate <=> 3-Methyl-2-oxobutanoic acid. Reaction R04441. No gene is listed for this step.
5) 3-Methyl-2-oxobutanoic acid <=> L-Valine. L-Valine + 2-Oxoglutarate <=> 3-Methyl-2-oxobutanoic acid + L-Glutamate (R01214, EC 2.6.1.42). Catalysed by branched-chain amino acid aminotransferase: KDD17_02320, KDD17_14215, KDD17_15705.
6) New starting compound: 2-Oxobutanoate <=> (S)-2-Aceto-2-hydroxybutanoate. Pyruvate + 2-Oxobutanoate <=> (S)-2-Aceto-2-hydroxybutanoate + CO2 (R08648, EC 2.2.1.6). Catalysed by acetolactate synthase I/II/III large subunit: KDD17_05790, KDD17_11765; acetolactate synthase I/III small subunit: ilvN.
7) (S)-2-Aceto-2-hydroxybutanoate <=> (R)-3-Hydroxy-3-methyl-2-oxopentanoate (R05069, EC 1.1.1.86). Catalysed by ketol-acid reductoisomerase: ilvC.
8) (R)-3-Hydroxy-3-methyl-2-oxopentanoate <=> (R)-2,3-Dihydroxy-3-methylpentanoate. (R)-2,3-Dihydroxy-3-methylpentanoate + NADP+ <=> (R)-3-Hydroxy-3-methyl-2-oxopentanoate + NADPH + H+ (R05068, EC 1.1.1.86). Catalysed by ketol-acid reductoisomerase: ilvC.
9) (R)-2,3-Dihydroxy-3-methylpentanoate <=> (S)-3-Methyl-2-oxopentanoic acid. Reaction R05070. No gene is listed for this step.
10) (S)-3-Methyl-2-oxopentanoic acid <=> L-Isoleucine. L-Isoleucine + 2-Oxoglutarate <=> (S)-3-Methyl-2-oxopentanoic acid + L-Glutamate (R02199, EC 2.6.1.42). Catalysed by branched-chain amino acid aminotransferase: KDD17_02320, KDD17_14215, KDD17_15705.

Riboflavin biosynthesis, plants and bacteria, GTP => riboflavin/FMN/FAD (module M00125, partly present)
1) GTP <=> 2,5-Diamino-6-(5-phospho-D-ribosylamino)pyrimidin-4(3H)-one. GTP + 4 H2O <=> Formate + 2,5-Diamino-6-(5-phospho-D-ribosylamino)pyrimidin-4(3H)-one + 2 Orthophosphate (R00425, EC 3.5.4.25). Catalysed by GTP cyclohydrolase II: ribA (KDD17_16590); 3,4-dihydroxy 2-butanone 4-phosphate synthase / GTP cyclohydrolase II: ribB (KDD17_09100).
2) 2,5-Diamino-6-(5-phospho-D-ribosylamino)pyrimidin-4(3H)-one <=> 5-Amino-6-(5'-phosphoribosylamino)uracil. 2,5-Diamino-6-(5-phospho-D-ribosylamino)pyrimidin-4(3H)-one + H2O <=> 5-Amino-6-(5'-phosphoribosylamino)uracil + Ammonia (R03459, EC 3.5.4.26). Catalysed by diaminohydroxyphosphoribosylaminopyrimidine deaminase / 5-amino-6-(5-phosphoribosylamino)uracil reductase: ribD (KDD17_09125).
3) 5-Amino-6-(5'-phosphoribosylamino)uracil <=> 5-Amino-6-(5'-phospho-D-ribitylamino)uracil. 5-Amino-6-(5'-phospho-D-ribitylamino)uracil + NADP+ <=> 5-Amino-6-(5'-phosphoribosylamino)uracil + NADPH + H+ (R03458, EC 1.1.1.193). Catalysed by diaminohydroxyphosphoribosylaminopyrimidine deaminase / 5-amino-6-(5-phosphoribosylamino)uracil reductase: ribD.
4) 5-Amino-6-(5'-phospho-D-ribitylamino)uracil <=> 5-Amino-6-(1-D-ribitylamino)uracil. Reaction R07280. No gene is listed for this step.
5) New starting compound: D-Ribulose 5-phosphate <=> L-3,4-Dihydroxybutan-2-one 4-phosphate. D-Ribulose 5-phosphate <=> L-3,4-Dihydroxybutan-2-one 4-phosphate + Formate (R07281, EC 4.1.99.12). Catalysed by 3,4-dihydroxy 2-butanone 4-phosphate synthase / GTP cyclohydrolase II: ribB.
6) 5-Amino-6-(1-D-ribitylamino)uracil + L-3,4-Dihydroxybutan-2-one 4-phosphate <=> 6,7-Dimethyl-8-(D-ribityl)lumazine. 5-Amino-6-(1-D-ribitylamino)uracil + L-3,4-Dihydroxybutan-2-one 4-phosphate <=> 6,7-Dimethyl-8-(D-ribityl)lumazine + 2 H2O + Orthophosphate (R04457, EC 2.5.1.78). Catalysed by 6,7-dimethyl-8-ribityllumazine synthase: KDD17_09095, KDD17_14170.
7) 6,7-Dimethyl-8-(D-ribityl)lumazine <=> Riboflavin. 2 6,7-Dimethyl-8-(D-ribityl)lumazine <=> Riboflavin + 5-Amino-6-(1-D-ribitylamino)uracil (R00066, EC 2.5.1.9). Catalysed by riboflavin synthase: KDD17_09105.
8) Riboflavin <=> FMN. ATP + Riboflavin <=> ADP + FMN (R00549, EC 2.7.1.26). Catalysed by riboflavin kinase / FMN adenylyltransferase: KDD17_11210.
9) FMN <=> FAD. ATP + FMN <=> Diphosphate + FAD (R00161, EC 2.7.7.2). Catalysed by riboflavin kinase / FMN adenylyltransferase: KDD17_11210.

Lysine biosynthesis, DAP aminotransferase pathway, aspartate => lysine (module M00527, partly present)
1) L-Aspartate <=> 4-Phospho-L-aspartate. ATP + L-Aspartate <=> ADP + 4-Phospho-L-aspartate (R00480, EC 2.7.2.4). Catalysed by aspartate kinase: KDD17_11790.
2) 4-Phospho-L-aspartate <=> L-Aspartate 4-semialdehyde. L-Aspartate 4-semialdehyde + Orthophosphate + NADP+ <=> 4-Phospho-L-aspartate + NADPH + H+ (R02291, EC 1.2.1.11). Catalysed by aspartate-semialdehyde dehydrogenase: KDD17_16420.
3) L-Aspartate 4-semialdehyde <=> (2S,4S)-4-Hydroxy-2,3,4,5-tetrahydrodipicolinate. L-Aspartate 4-semialdehyde + Pyruvate <=> (2S,4S)-4-Hydroxy-2,3,4,5-tetrahydrodipicolinate + H2O (R10147, EC 4.3.3.7). Catalysed by 4-hydroxy-tetrahydrodipicolinate synthase: KDD17_09370, KDD17_13305.
4) (2S,4S)-4-Hydroxy-2,3,4,5-tetrahydrodipicolinate <=> 2,3,4,5-Tetrahydrodipicolinate. 2,3,4,5-Tetrahydrodipicolinate + NAD+ + H2O <=> (2S,4S)-4-Hydroxy-2,3,4,5-tetrahydrodipicolinate + NADH + H+ (R04198, EC 1.17.1.8). Catalysed by 4-hydroxy-tetrahydrodipicolinate reductase: KDD17_16820. Alternatively: 2,3,4,5-Tetrahydrodipicolinate + NADP+ + H2O <=> (2S,4S)-4-Hydroxy-2,3,4,5-tetrahydrodipicolinate + NADPH + H+ (R04199, EC 1.17.1.8). Catalysed by 4-hydroxy-tetrahydrodipicolinate reductase: KDD17_16820.
5) 2,3,4,5-Tetrahydrodipicolinate <=> LL-2,6-Diaminoheptanedioate. Reaction R07613. No gene is listed for this step.
6) LL-2,6-Diaminoheptanedioate <=> meso-2,6-Diaminoheptanedioate (R02735, EC 5.1.1.7). Catalysed by diaminopimelate epimerase: KDD17_14135.
7) meso-2,6-Diaminoheptanedioate <=> L-Lysine. meso-2,6-Diaminoheptanedioate <=> L-Lysine + CO2 (R00451, EC 4.1.1.20). Catalysed by diaminopimelate decarboxylase: lysA (KDD17_02020).

Shikimate pathway, phosphoenolpyruvate + erythrose-4P => chorismate (module M00022, partly present)
1) Phosphoenolpyruvate + D-Erythrose 4-phosphate <=> 2-Dehydro-3-deoxy-D-arabino-heptonate 7-phosphate. Phosphoenolpyruvate + D-Erythrose 4-phosphate + H2O <=> 2-Dehydro-3-deoxy-D-arabino-heptonate 7-phosphate + Orthophosphate (R01826, EC 2.5.1.54). Catalysed by 3-deoxy-7-phosphoheptulonate synthase: KDD17_06880.
2) 2-Dehydro-3-deoxy-D-arabino-heptonate 7-phosphate <=> 3-Dehydroquinate. Reaction R03083. No gene is listed for this step.
3) 3-Dehydroquinate <=> 3-Dehydroshikimate. 3-Dehydroquinate <=> 3-Dehydroshikimate + H2O (R03084, EC 4.2.1.10). Catalysed by 3-dehydroquinate dehydratase II: aroQ (KDD17_06810).
4) 3-Dehydroshikimate <=> Shikimate. Shikimate + NADP+ <=> 3-Dehydroshikimate + NADPH + H+ (R02413, EC 1.1.1.25). Catalysed by shikimate dehydrogenase: KDD17_14895.
5) Shikimate <=> Shikimate 3-phosphate. ATP + Shikimate <=> ADP + Shikimate 3-phosphate (R02412, EC 2.7.1.71). Catalysed by shikimate kinase: KDD17_06005.
6) Shikimate 3-phosphate <=> 5-O-(1-Carboxyvinyl)-3-phosphoshikimate. Phosphoenolpyruvate + Shikimate 3-phosphate <=> Orthophosphate + 5-O-(1-Carboxyvinyl)-3-phosphoshikimate (R03460, EC 2.5.1.19). Catalysed by 3-phosphoshikimate 1-carboxyvinyltransferase: aroA (KDD17_10470).
7) 5-O-(1-Carboxyvinyl)-3-phosphoshikimate <=> Chorismate. 5-O-(1-Carboxyvinyl)-3-phosphoshikimate <=> Chorismate + Orthophosphate (R01714, EC 4.2.3.5). Catalysed by chorismate synthase: aroC (KDD17_14190).

Heme biosynthesis, plants and bacteria, glutamate => heme (module M00121, partly present)
1) L-Glutamate <=> L-Glutamyl-tRNA(Glu). tRNA(Glu) + L-Glutamate + ATP <=> L-Glutamyl-tRNA(Glu) + Diphosphate + AMP (R05578, EC 6.1.1.17). Catalysed by glutamyl-tRNA synthetase: KDD17_00695, KDD17_07920.
2) L-Glutamyl-tRNA(Glu) <=> (S)-4-Amino-5-oxopentanoate. Reaction R04109. No gene is listed for this step.
3) (S)-4-Amino-5-oxopentanoate <=> 5-Aminolevulinate. Reaction R02272. No gene is listed for this step.
4) 5-Aminolevulinate <=> Porphobilinogen. 2 5-Aminolevulinate <=> Porphobilinogen + 2 H2O (R00036, EC 4.2.1.24). Catalysed by porphobilinogen synthase: hemB (KDD17_06620).
5) Porphobilinogen <=> Hydroxymethylbilane. 4 Porphobilinogen + H2O <=> Hydroxymethylbilane + 4 Ammonia (R00084, EC 2.5.1.61). Catalysed by hydroxymethylbilane synthase: hemC (KDD17_18585).
6) Hydroxymethylbilane <=> Uroporphyrinogen III. Hydroxymethylbilane <=> Uroporphyrinogen III + H2O (R03165, EC 4.2.1.75). Catalysed by uroporphyrinogen-III synthase: KDD17_14735.
7) Uroporphyrinogen III <=> Coproporphyrinogen III. Reaction R03197. No gene is listed for this step.
8) Coproporphyrinogen III <=> Protoporphyrinogen IX. Coproporphyrinogen III + Oxygen <=> Protoporphyrinogen IX + 2 CO2 + 2 H2O (R03220, EC 1.3.3.3). Catalysed by coproporphyrinogen III oxidase: hemF (KDD17_12815).
9) Protoporphyrinogen IX => Protoporphyrin. Protoporphyrinogen IX + 3 Acceptor <=> Protoporphyrin + 3 Reduced acceptor (R12605, EC 1.3.99.-). Catalysed by protoporphyrinogen IX oxidase: KDD17_14905.
10) Protoporphyrin <=> Heme. Protoporphyrin + Fe2+ <=> Heme + 2 H+ (R00310, EC 4.98.1.1). Catalysed by protoporphyrin/coproporphyrin ferrochelatase: KDD17_15080.

C5 isoprenoid biosynthesis, non-mevalonate pathway (module M00096, partly present)
1) D-Glyceraldehyde 3-phosphate + Pyruvate <=> 1-Deoxy-D-xylulose 5-phosphate. Pyruvate + D-Glyceraldehyde 3-phosphate <=> 1-Deoxy-D-xylulose 5-phosphate + CO2 (R05636, EC 2.2.1.7). Catalysed by 1-deoxy-D-xylulose-5-phosphate synthase: dxs (KDD17_14240), dxs (KDD17_18405).
2) 1-Deoxy-D-xylulose 5-phosphate <=> 2-C-Methyl-D-erythritol 4-phosphate. Reaction R05688. No gene is listed for this step.
3) 2-C-Methyl-D-erythritol 4-phosphate <=> 4-(Cytidine 5'-diphospho)-2-C-methyl-D-erythritol. 2-C-Methyl-D-erythritol 4-phosphate + CTP <=> 4-(Cytidine 5'-diphospho)-2-C-methyl-D-erythritol + Diphosphate (R05633, EC 2.7.7.60). Catalysed by 2-C-methyl-D-erythritol 4-phosphate cytidylyltransferase / 2-C-methyl-D-erythritol 2,4-cyclodiphosphate synthase: KDD17_06530.
4) 4-(Cytidine 5'-diphospho)-2-C-methyl-D-erythritol <=> 2-Phospho-4-(cytidine 5'-diphospho)-2-C-methyl-D-erythritol. 4-(Cytidine 5'-diphospho)-2-C-methyl-D-erythritol + ATP <=> 2-Phospho-4-(cytidine 5'-diphospho)-2-C-methyl-D-erythritol + ADP (R05634, EC 2.7.1.148). Catalysed by 4-diphosphocytidyl-2-C-methyl-D-erythritol kinase: KDD17_11405.
5) 2-Phospho-4-(cytidine 5'-diphospho)-2-C-methyl-D-erythritol <=> 2-C-Methyl-D-erythritol 2,4-cyclodiphosphate. 2-Phospho-4-(cytidine 5'-diphospho)-2-C-methyl-D-erythritol <=> 2-C-Methyl-D-erythritol 2,4-cyclodiphosphate + CMP (R05637, EC 4.6.1.12). Catalysed by 2-C-methyl-D-erythritol 4-phosphate cytidylyltransferase / 2-C-methyl-D-erythritol 2,4-cyclodiphosphate synthase: KDD17_06530.
6) 2-C-Methyl-D-erythritol 2,4-cyclodiphosphate <=> 1-Hydroxy-2-methyl-2-butenyl 4-diphosphate. Reaction R08689 or R10859. No gene is listed for this step.
7) 1-Hydroxy-2-methyl-2-butenyl 4-diphosphate <=> Isopentenyl diphosphate. 1-Hydroxy-2-methyl-2-butenyl 4-diphosphate + 2 Reduced ferredoxin + 2 H+ <=> Isopentenyl diphosphate + 2 Oxidized ferredoxin + H2O (R05884, EC 1.17.7.4). Catalysed by 4-hydroxy-3-methylbut-2-en-1-yl diphosphate reductase: ispH (KDD17_12495).
8) Isopentenyl diphosphate <=> Dimethylallyl diphosphate (R01123, EC 5.3.3.2). Catalysed by isopentenyl-diphosphate Delta-isomerase: idi (KDD17_18415).

Siroheme biosynthesis, glutamyl-tRNA => siroheme (module M00846, partly present)
1) L-Glutamyl-tRNA(Glu) <=> (S)-4-Amino-5-oxopentanoate. Reaction R04109. No gene is listed for this step.
2) (S)-4-Amino-5-oxopentanoate <=> 5-Aminolevulinate. Reaction R02272. No gene is listed for this step.
3) 5-Aminolevulinate <=> Porphobilinogen. Reaction R00036 (hemB), as in step 4 of module M00121.
4) Porphobilinogen <=> Hydroxymethylbilane. Reaction R00084 (hemC), as in step 5 of module M00121.
5) Hydroxymethylbilane <=> Uroporphyrinogen III. Reaction R03165 (KDD17_14735), as in step 6 of module M00121.
6) Uroporphyrinogen III <=> Precorrin 2. 2 S-Adenosyl-L-methionine + Uroporphyrinogen III <=> 2 S-Adenosyl-L-homocysteine + Precorrin 2 (R03194, EC 2.1.1.107). Catalysed by uroporphyrin-III C-methyltransferase / precorrin-2 dehydrogenase / sirohydrochlorin ferrochelatase: cobA (KDD17_04780), cobA (KDD17_05555); uroporphyrin-III C-methyltransferase: cobA (KDD17_15815).
7) Precorrin 2 <=> Sirohydrochlorin. Precorrin 2 + NAD+ <=> Sirohydrochlorin + NADH + H+ (R03947, EC 1.3.1.76). Catalysed by uroporphyrin-III C-methyltransferase / precorrin-2 dehydrogenase / sirohydrochlorin ferrochelatase: cobA.
8) Sirohydrochlorin <=> Siroheme. Siroheme + 2 H+ <=> Fe2+ + Sirohydrochlorin (R02864, EC 4.99.1.4). Catalysed by uroporphyrin-III C-methyltransferase / precorrin-2 dehydrogenase / sirohydrochlorin ferrochelatase: cobA.

Glyoxylate cycle (module M00012, partly present)
1) Acetyl-CoA + Oxaloacetate <=> Citrate. Citrate + CoA <=> Acetyl-CoA + H2O + Oxaloacetate (R00351, EC 2.3.3.1). Catalysed by citrate synthase: KDD17_07925.
2) Citrate <=> cis-Aconitate. Citrate <=> cis-Aconitate + H2O (R01325, EC 4.2.1.3). Catalysed by aconitate hydratase 2 / 2-methylisocitrate dehydratase: KDD17_05830.
3) cis-Aconitate <=> Isocitrate. Isocitrate <=> cis-Aconitate + H2O (R01900, EC 4.2.1.3). Catalysed by aconitate hydratase 2 / 2-methylisocitrate dehydratase: KDD17_05830.
4) Isocitrate <=> Glyoxylate. Reaction R00479. No gene is listed for this step.
5) Acetyl-CoA + Glyoxylate <=> (S)-Malate. (S)-Malate + CoA <=> Acetyl-CoA + H2O + Glyoxylate (R00472, EC 2.3.3.9). Catalysed by malate synthase: KDD17_08525.
6) (S)-Malate <=> Oxaloacetate. (S)-Malate + NAD+ <=> Oxaloacetate + NADH + H+ (R00342, EC 1.1.1.37). Catalysed by malate dehydrogenase: mdh (KDD17_02160).

Ubiquinone biosynthesis, prokaryotes, chorismate (+ polyprenyl-PP) => ubiquinol (module M00117, partly present)
1) Chorismate <=> 4-Hydroxybenzoate. Reaction R01302. No gene is listed for this step.
2) 4-Hydroxybenzoate + all-trans-Polyprenyl diphosphate <=> 4-Hydroxy-3-polyprenylbenzoate. all-trans-Polyprenyl diphosphate + 4-Hydroxybenzoate <=> 4-Hydroxy-3-polyprenylbenzoate + Diphosphate (R05000, EC 2.5.1.39). Catalysed by 4-hydroxybenzoate polyprenyltransferase: KDD17_11645.
3) 4-Hydroxy-3-polyprenylbenzoate <=> 2-Polyprenylphenol. Reaction R04985. No gene is listed for this step.
4) 2-Polyprenylphenol <=> 2-Polyprenyl-6-hydroxyphenol. Reaction R08768. No gene is listed for this step.
5) 2-Polyprenyl-6-hydroxyphenol <=> 2-Polyprenyl-6-methoxyphenol. 2-Polyprenyl-6-hydroxyphenol + S-Adenosyl-L-methionine <=> 2-Polyprenyl-6-methoxyphenol + S-Adenosyl-L-homocysteine (R08769, EC 2.1.1.222). Catalysed by 2-polyprenyl-6-hydroxyphenyl methylase / 3-demethylubiquinone-9 3-methyltransferase: ubiG (KDD17_00875), ubiG (KDD17_15110).
6) 2-Polyprenyl-6-methoxyphenol <=> 2-Methoxy-6-all-trans-polyprenyl-1,4-benzoquinol. 2-Polyprenyl-6-methoxyphenol + Oxygen <=> 2-Methoxy-6-all-trans-polyprenyl-1,4-benzoquinol + H2O (R12658, EC 1.14.13.-). Catalysed by 2-octaprenyl-6-methoxyphenol hydroxylase: KDD17_04000, KDD17_16620.
7) 2-Methoxy-6-all-trans-polyprenyl-1,4-benzoquinol <=> 5-Methoxy-2-methyl-3-(all-trans-polyprenyl)benzene-1,4-diol. S-Adenosyl-L-methionine + 2-Methoxy-6-all-trans-polyprenyl-1,4-benzoquinol <=> S-Adenosyl-L-homocysteine + 5-Methoxy-2-methyl-3-(all-trans-polyprenyl)benzene-1,4-diol (R09737, EC 2.1.1.201). Catalysed by demethylmenaquinone methyltransferase / 2-methoxy-6-polyprenyl-1,4-benzoquinol methylase: ubiE (KDD17_15210).
